Biosynthesis of unsaturated fatty acids in Acidothermus cellulolyticus (strain ATCC 43068 / 11B)
Subsystem of Path2Models BMID000000141037, a genome-scale metabolic model of Acidothermus cellulolyticus (strain ATCC 43068 / 11B). It holds 5 reactions and 5 genes.
The model assigns no subsystems; reactions are grouped by the KEGG pathway of their KEGG reaction, so a group may be only a fragment of its pathway. Arrows are two-way because the pipeline did not curate directions.

reaction | equation | compartment | EC | gene rule | PMID
R07765 | H(+) + NADH(2-) + (2E)-Octadecenoyl-[acp] <=> Octadecanoyl-[acyl-carrier protein] + NAD(+) | intracellular | 1.3.1.93 | Acel_1152 | -
R07762 | CO(2) + 3-Oxostearoyl-[acp] + holo-[acyl-carrier protein] <=> carboxyacetyl-[acyl-carrier protein] + palmitoyl-[acyl-carrier protein] | intracellular | 2.3.1.179, 2.3.1.199, 2.3.1.41 | Acel_0875 or Acel_1199 | -
R07763 | H(+) + 3-Oxostearoyl-[acp] + NADPH <=> 3-Hydroxyoctadecanoyl-[acp] + NADP(+) | intracellular | 1.1.1.100 | Acel_1151 | -
R07759 | H(+) + 3-oxooctadecanoyl-CoA(4-) + NADPH <=> 3-hydroxyoctadecanoyl-CoA(4-) + NADP(+) | intracellular | 1.1.1.-, 1.1.1.211, 1.1.1.330 | Acel_1151 | -
Palmitoyl-CoA hydrolase | H2O + palmitoyl-CoA <=> H(+) + palmitate + CoA | intracellular | 3.1.2.2, 3.1.2.22 | Acel_0976 | -